Halomonas_elongata_Model (EnuhBlaise/Halomonas-elongata-Genome-Scale-Model): Lysine metabolism
Organism: Halomonas elongata
16 reactions and 13 genes.
The model file names no subsystems; reactions are grouped by the subsystem or pathway that their identifiers have in BiGG, VMH, KEGG or MetaCyc, so a group may be only a fragment of its pathway.

- L-Lysine + O2 -> CO2 + H+ + H2O + 5-Aminopentanamide in the cytosol. Lysine oxygenase (EC 1.13.12.2), encoded by fig_6666666_879901_peg_1111.
- H2O + 5-Aminopentanamide -> 5-Aminopentanoate + Ammonia in the cytosol. APENTAMAH (EC 3.5.1.30), encoded by fig_6666666_879901_peg_1192.
- 2-Oxoglutarate + 5-Aminopentanoate <-> L-Glutamate + 5-Oxopentanoate in the cytosol. 5-aminopentanoate:2-oxoglutarate aminotransferase (EC 2.6.1.48), encoded by fig_6666666_879901_peg_3566.
- L-Glutamate + 2 Oxoadipate <-> 2-Oxoglutarate + L 2 Aminoadipate in the cytosol. 2 aminoadipate transaminase (EC 2.6.1.39), no gene assigned.
- 2-Oxoglutarate + D-Lysine <-> D-Glutamate + 6-Amino-2-oxohexanoate in the cytosol. D Lysine2 oxoglutarate aminotransferase, no gene assigned.
- 6-Amino-2-oxohexanoate <-> H2O + Delta1-Piperideine-2-carboxylate in the cytosol. PPD2CSPp spontaneous cyclization reaction, no gene assigned.
- H+ + NADPH + Delta1-Piperideine-2-carboxylate -> NADP+ + L-Pipecolate in the cytosol. L PipecolateNADP 2 oxidoreductase (EC 1.5.1.21), encoded by fig_6666666_879901_peg_491.
- O2 + L-Pipecolate -> H+ + Hydrogen peroxide + 2,3,4,5-Tetrahydropyridine-2-carboxylate in the cytosol. L Pipecolateoxygen 1 6 oxidoreductase (EC 1.5.3.7), encoded by fig_6666666_879901_peg_4073.
- H+ + H2O + 2,3,4,5-Tetrahydropyridine-2-carboxylate <-> L 2 Aminoadipate 6 semialdehyde in the cytosol. AAPSAS (EC 1.2.1.31, 1.4.1.18), no gene assigned.
- H2O + NAD+ + L 2 Aminoadipate 6 semialdehyde -> 2 H+ + NADH + L 2 Aminoadipate in the cytosol. L-aminoadipate-semialdehyde dehydrogenase (NADH) (EC 1.2.1.31), encoded by fig_6666666_879901_peg_4076.
- H2O + NAD+ + 5-Oxopentanoate -> 2 H+ + NADH + Glutarate in the cytosol. Glutarate-semialdehyde:NAD+ oxidoreductase (EC 1.2.1.20), encoded by fig_6666666_879901_peg_1224 or fig_6666666_879901_peg_2329 or fig_6666666_879901_peg_464.
- ATP + CoA + Glutarate -> ADP + Phosphate + Glutaryl-CoA in the cytosol. Glutaryl-CoA synthetase (EC 6.2.1.6), encoded by fig_6666666_879901_peg_3525.
- FAD + H+ + Glutaryl-CoA -> Crotonoyl-CoA + CO2 + FADH2 in the cytosol. Glutaryl-CoA dehydrogenase (citosol) (EC 1.3.99.7), encoded by fig_6666666_879901_peg_400.
- L-Lysine <-> D-Lysine in the cytosol. Lysine racemase (EC 5.1.1.9), no gene assigned.
- H+ + 2 Oxoadipate + Lipoamide -> CO2 + S-Glutaryldihydrolipoamide in the cytosol. 2 Oxoadipatelipoamde 2 oxidoreductase decarboxylating and acceptor succinylating (EC 1.2.4.2), encoded by fig_6666666_879901_peg_3522.
- CoA + S-Glutaryldihydrolipoamide -> Dihydrolipoamide + Glutaryl-CoA in the cytosol. Glutaryl CoAdihydrolipoamide S succinyltransferase (EC 2.3.1.61), encoded by fig_6666666_879901_peg_3521.